glyoxylate cycle in an organism or community that the file does not name
Subsystem of filtered-Reactions.tbl (DriesClose/Validation-PaRMMoSaHN), a genome-scale metabolic model of an organism or community that the file does not name. It holds 8 reactions and 3 genes.

reaction | equation | compartment | EC | gene rule | PMID
acetyl-CoA:oxaloacetate C-acetyltransferase (thioester-hydrolysing) | H2O + Acetyl-CoA + Oxaloacetate → H+ + CoA + Citrate | cytosol | 2.3.3.3, 2.3.3.16, 2.3.3.1, 4.1.3.7 | BCPNCO_05135 | -
citrate hydroxymutase | Citrate ⇌ Isocitrate | cytosol | 4.2.1.3, 4.2.1.4 | BCPNCO_05140 or BCPNCO_16185 | -
isocitrate hydro-lyase (cis-aconitate-forming) | Isocitrate ⇌ H2O + cis-Aconitate | cytosol | 4.2.1.3, 4.2.1.4 | BCPNCO_05140 or BCPNCO_16185 | -
citrate hydro-lyase (cis-aconitate-forming) | Citrate ⇌ H2O + cis-Aconitate | cytosol | 4.2.1.3, 4.2.1.4 | BCPNCO_05140 or BCPNCO_16185 | -
isocitrate hydro-lyase (cis-aconitate-forming) | D-threo-Isocitric acid ⇌ H2O + cis-Aconitate | cytosol | 4.2.1.3, 4.2.1.4 | BCPNCO_05140 or BCPNCO_16185 | -
isocitrate hydro-lyase (cis-aconitate-forming) | D-erythro-Isocitric acid ⇌ H2O + cis-Aconitate | cytosol | 4.2.1.3, 4.2.1.4 | BCPNCO_05140 or BCPNCO_16185 | -
citrate hydroxymutase | Citrate ⇌ D-threo-Isocitric acid | cytosol | 4.2.1.3, 4.2.1.4 | BCPNCO_05140 or BCPNCO_16185 | -
citrate hydroxymutase | Citrate ⇌ D-erythro-Isocitric acid | cytosol | 4.2.1.3, 4.2.1.4 | BCPNCO_05140 or BCPNCO_16185 | -